A KEGG organism pathway
Organism: Halosimplex rubrum (Prokaryotes > Archaea > Methanobacteriota > Halosimplex) (part 1 of 2)
Genes are placed on KEGG's reference pathway by orthology. The organism may not use every step.

Reaction sequence 1:
1. Pyruvate <=> (S)-2-Acetolactate. (S)-2-Acetolactate + CO2 <=> 2 Pyruvate (R00226, EC 2.2.1.6). Catalysed by acetolactate synthase I/II/III large subunit: ilvB (HZS55_14870); acetolactate synthase I/III small subunit: ilvN (HZS55_14875).
2. (S)-2-Acetolactate <=> 3-Hydroxy-3-methyl-2-oxobutanoic acid (R05071, EC 1.1.1.86). Catalysed by ketol-acid reductoisomerase: ilvC (HZS55_14880).
3. 3-Hydroxy-3-methyl-2-oxobutanoic acid <=> (R)-2,3-Dihydroxy-3-methylbutanoate. (R)-2,3-Dihydroxy-3-methylbutanoate + NADP+ <=> 3-Hydroxy-3-methyl-2-oxobutanoic acid + NADPH + H+ (R04440, EC 1.1.1.86). Catalysed by ketol-acid reductoisomerase: ilvC.
  Alternative to steps 2-3: (S)-2-Acetolactate => (R)-2,3-Dihydroxy-3-methylbutanoate. (R)-2,3-Dihydroxy-3-methylbutanoate + NADP+ <=> (S)-2-Acetolactate + NADPH + H+ (R04439, EC 1.1.1.86). Catalysed by ketol-acid reductoisomerase: ilvC.
4. (R)-2,3-Dihydroxy-3-methylbutanoate <=> 3-Methyl-2-oxobutanoic acid. (R)-2,3-Dihydroxy-3-methylbutanoate <=> 3-Methyl-2-oxobutanoic acid + H2O (R04441, EC 4.2.1.9). Catalysed by dihydroxy-acid dehydratase: ilvD (HZS55_02610).
5. 3-Methyl-2-oxobutanoic acid <=> L-Valine. L-Valine + 2-Oxoglutarate <=> 3-Methyl-2-oxobutanoic acid + L-Glutamate (R01214, EC 2.6.1.42). Catalysed by branched-chain amino acid aminotransferase: HZS55_00895, HZS55_01430.
6. New starting compound: 2-Oxobutanoate <=> (S)-2-Aceto-2-hydroxybutanoate. Pyruvate + 2-Oxobutanoate <=> (S)-2-Aceto-2-hydroxybutanoate + CO2 (R08648, EC 2.2.1.6). Catalysed by acetolactate synthase I/II/III large subunit: ilvB; acetolactate synthase I/III small subunit: ilvN.
7. (S)-2-Aceto-2-hydroxybutanoate <=> (R)-3-Hydroxy-3-methyl-2-oxopentanoate (R05069, EC 1.1.1.86). Catalysed by ketol-acid reductoisomerase: ilvC.
8. (R)-3-Hydroxy-3-methyl-2-oxopentanoate <=> (R)-2,3-Dihydroxy-3-methylpentanoate. (R)-2,3-Dihydroxy-3-methylpentanoate + NADP+ <=> (R)-3-Hydroxy-3-methyl-2-oxopentanoate + NADPH + H+ (R05068, EC 1.1.1.86). Catalysed by ketol-acid reductoisomerase: ilvC.
9. (R)-2,3-Dihydroxy-3-methylpentanoate <=> (S)-3-Methyl-2-oxopentanoic acid. (R)-2,3-Dihydroxy-3-methylpentanoate <=> (S)-3-Methyl-2-oxopentanoic acid + H2O (R05070, EC 4.2.1.9). Catalysed by dihydroxy-acid dehydratase: ilvD.
10. (S)-3-Methyl-2-oxopentanoic acid <=> L-Isoleucine. L-Isoleucine + 2-Oxoglutarate <=> (S)-3-Methyl-2-oxopentanoic acid + L-Glutamate (R02199, EC 2.6.1.42). Catalysed by branched-chain amino acid aminotransferase: HZS55_00895, HZS55_01430.

Reaction sequence 2:
1. 5-Phospho-alpha-D-ribose 1-diphosphate <=> 1-(5-Phospho-D-ribosyl)-ATP. 1-(5-Phospho-D-ribosyl)-ATP + Diphosphate <=> ATP + 5-Phospho-alpha-D-ribose 1-diphosphate (R01071, EC 2.4.2.17). Catalysed by ATP phosphoribosyltransferase: HZS55_03190.
2. 1-(5-Phospho-D-ribosyl)-ATP <=> Phosphoribosyl-AMP. 1-(5-Phospho-D-ribosyl)-ATP + H2O <=> Phosphoribosyl-AMP + Diphosphate (R04035, EC 3.6.1.31). Catalysed by phosphoribosyl-ATP pyrophosphohydrolase: hisE (HZS55_00490).
3. Phosphoribosyl-AMP <=> 5-(5-Phospho-D-ribosylaminoformimino)-1-(5-phosphoribosyl)-imidazole-4-carboxamide. Phosphoribosyl-AMP + H2O <=> 5-(5-Phospho-D-ribosylaminoformimino)-1-(5-phosphoribosyl)-imidazole-4-carboxamide (R04037, EC 3.5.4.19). Catalysed by phosphoribosyl-AMP cyclohydrolase: hisI (HZS55_03525).
4. 5-(5-Phospho-D-ribosylaminoformimino)-1-(5-phosphoribosyl)-imidazole-4-carboxamide <=> N-(5'-Phospho-D-1'-ribulosylformimino)-5-amino-1-(5''-phospho-D-ribosyl)-4-imidazolecarboxamide (R04640, EC 5.3.1.16). Catalysed by phosphoribosylformimino-5-aminoimidazole carboxamide ribotide isomerase: HZS55_03975.
5. N-(5'-Phospho-D-1'-ribulosylformimino)-5-amino-1-(5''-phospho-D-ribosyl)-4-imidazolecarboxamide <=> D-erythro-1-(Imidazol-4-yl)glycerol 3-phosphate. N-(5'-Phospho-D-1'-ribulosylformimino)-5-amino-1-(5''-phospho-D-ribosyl)-4-imidazolecarboxamide + L-Glutamine <=> D-erythro-1-(Imidazol-4-yl)glycerol 3-phosphate + 1-(5'-Phosphoribosyl)-5-amino-4-imidazolecarboxamide + L-Glutamate (R04558, EC 4.3.2.10). Catalysed by imidazole glycerol-phosphate synthase subunit HisF: hisF (HZS55_12500); imidazole glycerol-phosphate synthase subunit HisH: hisH (HZS55_02710).
6. D-erythro-1-(Imidazol-4-yl)glycerol 3-phosphate <=> 3-(Imidazol-4-yl)-2-oxopropyl phosphate. D-erythro-1-(Imidazol-4-yl)glycerol 3-phosphate <=> 3-(Imidazol-4-yl)-2-oxopropyl phosphate + H2O (R03457, EC 4.2.1.19). Catalysed by imidazoleglycerol-phosphate dehydratase: hisB (HZS55_03950).
7. 3-(Imidazol-4-yl)-2-oxopropyl phosphate <=> L-Histidinol phosphate. L-Histidinol phosphate + 2-Oxoglutarate <=> 3-(Imidazol-4-yl)-2-oxopropyl phosphate + L-Glutamate (R03243, EC 2.6.1.9). Catalysed by histidinol-phosphate aminotransferase: HZS55_15285.
8. L-Histidinol phosphate <=> L-Histidinol. L-Histidinol phosphate + H2O <=> L-Histidinol + Orthophosphate (R03013, EC 3.1.3.15). Catalysed by histidinol-phosphatase (PHP family): HZS55_04465.
9. L-Histidinol <=> L-Histidinal. L-Histidinol + NAD+ <=> L-Histidinal + NADH + H+ (R03012, EC 1.1.1.23). Catalysed by histidinol dehydrogenase: hisD (HZS55_15350).
10. L-Histidinal <=> L-Histidine. L-Histidinal + H2O + NAD+ <=> L-Histidine + NADH + H+ (R01163, EC 1.1.1.23). Catalysed by histidinol dehydrogenase: hisD.

Reaction sequence 3 (genes listed for only part of it):
1. Acetyl-CoA <=> Acetoacetyl-CoA. 2 Acetyl-CoA <=> CoA + Acetoacetyl-CoA (R00238, EC 2.3.1.16, 2.3.1.9). Catalysed by acetyl-CoA C-acetyltransferase: HZS55_09535, HZS55_15585, HZS55_19855; acetyl-CoA acyltransferase: HZS55_21440.
2. Acetoacetyl-CoA + Acetyl-CoA <=> (S)-3-Hydroxy-3-methylglutaryl-CoA. (S)-3-Hydroxy-3-methylglutaryl-CoA + CoA <=> Acetyl-CoA + H2O + Acetoacetyl-CoA (R01978, EC 2.3.3.10). Catalysed by hydroxymethylglutaryl-CoA synthase: HZS55_20475.
3. (S)-3-Hydroxy-3-methylglutaryl-CoA <=> (R)-Mevalonate. (R)-Mevalonate + CoA + 2 NADP+ <=> (S)-3-Hydroxy-3-methylglutaryl-CoA + 2 NADPH + 2 H+ (R02082, EC 1.1.1.34). Catalysed by hydroxymethylglutaryl-CoA reductase (NADPH): hmgA (HZS55_02025). Alternatively: (R)-Mevalonate + CoA + 2 NAD+ <=> (S)-3-Hydroxy-3-methylglutaryl-CoA + 2 NADH + 2 H+ (R02081, EC 1.1.1.88). Catalysed by hydroxymethylglutaryl-CoA reductase: HZS55_10260.
4. (R)-Mevalonate <=> (R)-5-Phosphomevalonate. ATP + (R)-Mevalonate <=> ADP + (R)-5-Phosphomevalonate (R02245, EC 2.7.1.36). Catalysed by mevalonate kinase: mvk (HZS55_19075).
5. (R)-5-Phosphomevalonate <=> trans-Anhydromevalonate 5-phosphate. Reaction R12894. No gene is listed for this step.
6. trans-Anhydromevalonate 5-phosphate <=> Isopentenyl phosphate. Reaction R12895. No gene is listed for this step.
  Alternative to steps 5-6: (R)-5-Phosphomevalonate <=> Isopentenyl phosphate. (R)-5-Phosphomevalonate + ATP <=> Isopentenyl phosphate + ADP + Orthophosphate + CO2 (R10561, EC 4.1.1.99). Catalysed by phosphomevalonate decarboxylase: mvaD (HZS55_09955).
7. From the product of step 3: (R)-Mevalonate <=> (R)-Mevalonate 3-phosphate. Reaction R10779. No gene is listed for this step.
8. (R)-Mevalonate 3-phosphate <=> (R)-Mevalonate 3,5-bisphosphate. Reaction R10780. No gene is listed for this step.
9. (R)-Mevalonate 3,5-bisphosphate <=> Isopentenyl phosphate. Reaction R10781. No gene is listed for this step.
10. Isopentenyl phosphate <=> Isopentenyl diphosphate. ATP + Isopentenyl phosphate <=> ADP + Isopentenyl diphosphate (R10093, EC 2.7.4.26). Catalysed by isopentenyl phosphate kinase: HZS55_19070.
11. Isopentenyl diphosphate <=> Dimethylallyl diphosphate (R01123, EC 5.3.3.2). Catalysed by isopentenyl-diphosphate Delta-isomerase: HZS55_13345.

Reaction sequence 4:
1. Chorismate <=> Anthranilate. Chorismate + Ammonia <=> Anthranilate + Pyruvate + H2O (R00985, EC 4.1.3.27). Catalysed by anthranilate synthase component I: HZS55_00905, trpE (HZS55_10310); anthranilate synthase component II: HZS55_00900, HZS55_10305. Alternatively: Chorismate + L-Glutamine <=> Anthranilate + Pyruvate + L-Glutamate (R00986, EC 4.1.3.27). Catalysed by anthranilate synthase component I: HZS55_00905, trpE; anthranilate synthase component II: HZS55_00900, HZS55_10305.
2. Anthranilate <=> N-(5-Phospho-D-ribosyl)anthranilate. N-(5-Phospho-D-ribosyl)anthranilate + Diphosphate <=> Anthranilate + 5-Phospho-alpha-D-ribose 1-diphosphate (R01073, EC 2.4.2.18). Catalysed by anthranilate phosphoribosyltransferase: trpD (HZS55_10320), HZS55_19670.
3. N-(5-Phospho-D-ribosyl)anthranilate <=> 1-(2-Carboxyphenylamino)-1-deoxy-D-ribulose 5-phosphate (R03509, EC 5.3.1.24). Catalysed by phosphoribosylanthranilate isomerase: HZS55_10315.
4. 1-(2-Carboxyphenylamino)-1-deoxy-D-ribulose 5-phosphate <=> Indoleglycerol phosphate. 1-(2-Carboxyphenylamino)-1-deoxy-D-ribulose 5-phosphate <=> Indoleglycerol phosphate + CO2 + H2O (R03508, EC 4.1.1.48). Catalysed by indole-3-glycerol phosphate synthase: HZS55_09290.
5. Indoleglycerol phosphate <=> L-Tryptophan. L-Serine + Indoleglycerol phosphate <=> L-Tryptophan + D-Glyceraldehyde 3-phosphate + H2O (R02722, EC 4.2.1.20). Catalysed by tryptophan synthase alpha chain: HZS55_09300; tryptophan synthase beta chain: trpB (HZS55_09295), trpB (HZS55_19355).

Reaction sequence 5:
1. L-Aspartate <=> 4-Phospho-L-aspartate. ATP + L-Aspartate <=> ADP + 4-Phospho-L-aspartate (R00480, EC 2.7.2.4). Catalysed by aspartate kinase: HZS55_02450.
2. 4-Phospho-L-aspartate <=> L-Aspartate 4-semialdehyde. L-Aspartate 4-semialdehyde + Orthophosphate + NADP+ <=> 4-Phospho-L-aspartate + NADPH + H+ (R02291, EC 1.2.1.11). Catalysed by aspartate-semialdehyde dehydrogenase: asd (HZS55_19475).
3. L-Aspartate 4-semialdehyde <=> L-Homoserine. L-Homoserine + NAD+ <=> L-Aspartate 4-semialdehyde + NADH + H+ (R01773, EC 1.1.1.3). Catalysed by homoserine dehydrogenase: HZS55_10255. Alternatively: L-Homoserine + NADP+ <=> L-Aspartate 4-semialdehyde + NADPH + H+ (R01775, EC 1.1.1.3). Catalysed by homoserine dehydrogenase: HZS55_10255.
4. L-Homoserine <=> O-Phospho-L-homoserine. ATP + L-Homoserine <=> ADP + O-Phospho-L-homoserine (R01771, EC 2.7.1.39). Catalysed by homoserine kinase: HZS55_13255.
5. O-Phospho-L-homoserine <=> L-Threonine. O-Phospho-L-homoserine + H2O <=> L-Threonine + Orthophosphate (R01466, EC 4.2.3.1). Catalysed by threonine synthase: HZS55_03465, HZS55_04165, thrC (HZS55_15505), HZS55_19820.

Reaction sequence 6:
1. Lycopene <=> Dihydroisopentenyldehydrorhodopin. Dimethylallyl diphosphate + Lycopene + H2O <=> Dihydroisopentenyldehydrorhodopin + Diphosphate (R12285, EC 2.5.1.150). Catalysed by lycopene elongase/hydratase (dihydrobisanhydrobacterioruberin-forming): HZS55_20280.
2. Dihydroisopentenyldehydrorhodopin <=> Isopentenyldehydrorhodopin. Dihydroisopentenyldehydrorhodopin + Acceptor <=> Isopentenyldehydrorhodopin + Reduced acceptor (R12708, EC 1.3.99.37). Catalysed by 1-hydroxy-2-isopentenylcarotenoid 3,4-desaturase: crtI (HZS55_20285).
3. Isopentenyldehydrorhodopin <=> Dihydrobisanhydrobacterioruberin. Dimethylallyl diphosphate + Isopentenyldehydrorhodopin + H2O <=> Dihydrobisanhydrobacterioruberin + Diphosphate (R12286, EC 2.5.1.150). Catalysed by lycopene elongase/hydratase (dihydrobisanhydrobacterioruberin-forming): HZS55_20280.
4. Dihydrobisanhydrobacterioruberin <=> Bisanhydrobacterioruberin. Dihydrobisanhydrobacterioruberin + Acceptor <=> Bisanhydrobacterioruberin + Reduced acceptor (R12709, EC 1.3.99.37). Catalysed by 1-hydroxy-2-isopentenylcarotenoid 3,4-desaturase: crtI.
5. Bisanhydrobacterioruberin <=> Monoanhydrobacterioruberin. Monoanhydrobacterioruberin <=> Bisanhydrobacterioruberin + H2O (R12712, EC 4.2.1.161). Catalysed by bisanhydrobacterioruberin hydratase: HZS55_20275.
6. Monoanhydrobacterioruberin <=> Bacterioruberin. Bacterioruberin <=> Monoanhydrobacterioruberin + H2O (R12711, EC 4.2.1.161). Catalysed by bisanhydrobacterioruberin hydratase: HZS55_20275.

Reaction sequence 7:
1. 3-Methyl-2-oxobutanoic acid + Acetyl-CoA <=> alpha-Isopropylmalate. alpha-Isopropylmalate + CoA <=> Acetyl-CoA + 3-Methyl-2-oxobutanoic acid + H2O (R01213, EC 2.3.3.13). Catalysed by 2-isopropylmalate synthase: HZS55_14865.
2. alpha-Isopropylmalate <=> (2R,3S)-3-Isopropylmalate. alpha-Isopropylmalate <=> 2-Isopropylmaleate + H2O (R03968, EC 4.2.1.33). Catalysed by 3-isopropylmalate/(R)-2-methylmalate dehydratase large subunit: leuC (HZS55_14890); 3-isopropylmalate/(R)-2-methylmalate dehydratase small subunit: leuD (HZS55_14895). Then: (2R,3S)-3-Isopropylmalate <=> 2-Isopropylmaleate + H2O (R04001, EC 4.2.1.33). Catalysed by 3-isopropylmalate/(R)-2-methylmalate dehydratase large subunit: leuC; 3-isopropylmalate/(R)-2-methylmalate dehydratase small subunit: leuD.
3. (2R,3S)-3-Isopropylmalate => 4-Methyl-2-oxopentanoate. (2R,3S)-3-Isopropylmalate + NAD+ <=> (2S)-2-Isopropyl-3-oxosuccinate + NADH + H+ (R04426, EC 1.1.1.85). Catalysed by 3-isopropylmalate dehydrogenase: HZS55_14915. Then: 4-Methyl-2-oxopentanoate + CO2 <=> (2S)-2-Isopropyl-3-oxosuccinate (R01652). Non-enzymatic.

Reaction sequence 8:
1. Siroheme <=> 12,18-Didecarboxysiroheme. Siroheme <=> 12,18-Didecarboxysiroheme + 2 CO2 (R12000, EC 4.1.1.111). Catalysed by siroheme decarboxylase: HZS55_18335, HZS55_19675.
2. 12,18-Didecarboxysiroheme <=> Fe-coproporphyrin III (R12001). Catalysed by Fe-coproporphyrin III synthase: HZS55_12325.
3. Fe-coproporphyrin III <=> Heme. Fe-coproporphyrin III + 2 S-Adenosyl-L-methionine <=> Heme + 2 CO2 + 2 5'-Deoxyadenosine + 2 L-Methionine (R12002, EC 1.3.98.6). Catalysed by AdoMet-dependent heme synthase: HZS55_12335. Alternatively: Fe-coproporphyrin III + 2 Hydrogen peroxide <=> Heme + 2 CO2 + 4 H2O (R11522, EC 1.3.98.5). Catalysed by hydrogen peroxide-dependent heme synthase: HZS55_05230.

Reaction sequence 9:
1. D-Glucose 1-phosphate <=> dTDP-glucose. dTTP + D-Glucose 1-phosphate <=> Diphosphate + dTDP-glucose (R02328, EC 2.7.7.24). Catalysed by glucose-1-phosphate thymidylyltransferase: HZS55_05300, HZS55_05645, HZS55_05985, HZS55_06225, HZS55_08250, HZS55_10130, HZS55_21130; UDP-N-acetylglucosamine diphosphorylase / glucose-1-phosphate thymidylyltransferase / UDP-N-acetylgalactosamine diphosphorylase / glucosamine-1-phosphate N-acetyltransferase / galactosamine-1-phosphate N-acetyltransferase: HZS55_16345.
2. dTDP-glucose <=> dTDP-4-oxo-6-deoxy-D-glucose. dTDP-glucose <=> dTDP-4-oxo-6-deoxy-D-glucose + H2O (R06513, EC 4.2.1.46). Catalysed by dTDP-glucose 4,6-dehydratase: rfbB (HZS55_05970), rfbB (HZS55_08270).
3. dTDP-4-oxo-6-deoxy-D-glucose <=> dTDP-4-dehydro-beta-L-rhamnose (R06514, EC 5.1.3.13). Catalysed by dTDP-4-dehydrorhamnose 3,5-epimerase: HZS55_05990, HZS55_08245.
4. dTDP-4-dehydro-beta-L-rhamnose <=> dTDP-L-rhamnose. dTDP-L-rhamnose + NADP+ <=> dTDP-4-dehydro-beta-L-rhamnose + NADPH + H+ (R02777, EC 1.1.1.133). Catalysed by dTDP-4-dehydrorhamnose reductase: rfbD (HZS55_05975), HZS55_08265, HZS55_12450.

Reaction sequence 10:
1. Dimethylallyl diphosphate + Isopentenyl diphosphate <=> Geranyl diphosphate. Dimethylallyl diphosphate + Isopentenyl diphosphate <=> Diphosphate + Geranyl diphosphate (R01658, EC 2.5.1.1). Catalysed by geranylgeranyl diphosphate synthase, type I: HZS55_01770, HZS55_19055.
2. Geranyl diphosphate + Isopentenyl diphosphate <=> trans,trans-Farnesyl diphosphate. Geranyl diphosphate + Isopentenyl diphosphate <=> Diphosphate + trans,trans-Farnesyl diphosphate (R02003, EC 2.5.1.10). Catalysed by geranylgeranyl diphosphate synthase, type I: HZS55_01770, HZS55_19055.
3. trans,trans-Farnesyl diphosphate + Isopentenyl diphosphate <=> Geranylgeranyl diphosphate. trans,trans-Farnesyl diphosphate + Isopentenyl diphosphate <=> Diphosphate + Geranylgeranyl diphosphate (R02061, EC 2.5.1.29). Catalysed by geranylgeranyl diphosphate synthase, type I: HZS55_01770, HZS55_19055.

Reaction sequence 11:
1. L-Serine <=> O-Acetyl-L-serine. L-Serine + Acetyl-CoA <=> O-Acetyl-L-serine + CoA (R00586, EC 2.3.1.30). Catalysed by serine O-acetyltransferase: cysE (HZS55_17650).
2. O-Acetyl-L-serine + Hydrogen sulfide <=> L-Cysteine. O-Acetyl-L-serine + Hydrogen sulfide <=> L-Cysteine + Acetate (R00897, EC 2.5.1.47). Catalysed by cysteine synthase: cysK (HZS55_07600), HZS55_16750.

Reaction sequence 12 (genes listed for only part of it):
1. L-Glutamate <=> L-Glutamyl-tRNA(Glu). tRNA(Glu) + L-Glutamate + ATP <=> L-Glutamyl-tRNA(Glu) + Diphosphate + AMP (R05578, EC 6.1.1.17). Catalysed by glutamyl-tRNA synthetase: HZS55_19050.
2. L-Glutamyl-tRNA(Glu) <=> (S)-4-Amino-5-oxopentanoate. L-Glutamyl-tRNA(Glu) + NADPH + H+ <=> (S)-4-Amino-5-oxopentanoate + tRNA(Glu) + NADP+ (R04109, EC 1.2.1.70). Catalysed by glutamyl-tRNA reductase: HZS55_18345.
3. (S)-4-Amino-5-oxopentanoate <=> 5-Aminolevulinate. 5-Aminolevulinate <=> (S)-4-Amino-5-oxopentanoate (R02272, EC 5.4.3.8). Catalysed by glutamate-1-semialdehyde 2,1-aminomutase: HZS55_02575.
4. 5-Aminolevulinate <=> Porphobilinogen. 2 5-Aminolevulinate <=> Porphobilinogen + 2 H2O (R00036, EC 4.2.1.24). Catalysed by porphobilinogen synthase: hemB (HZS55_03775).
5. Porphobilinogen <=> Hydroxymethylbilane. 4 Porphobilinogen + H2O <=> Hydroxymethylbilane + 4 Ammonia (R00084, EC 2.5.1.61). Catalysed by hydroxymethylbilane synthase: hemC (HZS55_01870).
6. Hydroxymethylbilane <=> Uroporphyrinogen III. Hydroxymethylbilane <=> Uroporphyrinogen III + H2O (R03165, EC 4.2.1.75). Catalysed by uroporphyrinogen-III synthase: HZS55_01860.
7. Uroporphyrinogen III <=> Coproporphyrinogen III. Reaction R03197. No gene is listed for this step.
8. Coproporphyrinogen III <=> Protoporphyrinogen IX. Reaction R03220 or R06895. No gene is listed for this step.
9. Protoporphyrinogen IX <=> Protoporphyrin. Protoporphyrinogen IX + 3 Quinone <=> Protoporphyrin + 3 Hydroquinone (R09489, EC 1.3.5.3). Catalysed by menaquinone-dependent protoporphyrinogen oxidase: HZS55_17015.
10. Protoporphyrin <=> Heme. Reaction R00310. No gene is listed for this step.

Reaction sequence 13 (genes listed for only part of it):
1. L-Glutamyl-tRNA(Glu) <=> (S)-4-Amino-5-oxopentanoate. Reaction R04109 (HZS55_18345), as in step 2 of reaction sequence 12.
2. (S)-4-Amino-5-oxopentanoate <=> 5-Aminolevulinate. Reaction R02272 (HZS55_02575), as in step 3 of reaction sequence 12.
3. 5-Aminolevulinate <=> Porphobilinogen. Reaction R00036 (hemB), as in step 4 of reaction sequence 12.
4. Porphobilinogen <=> Hydroxymethylbilane. Reaction R00084 (hemC), as in step 5 of reaction sequence 12.
5. Hydroxymethylbilane <=> Uroporphyrinogen III. Reaction R03165 (HZS55_01860), as in step 6 of reaction sequence 12.
6. Uroporphyrinogen III <=> Precorrin 2. 2 S-Adenosyl-L-methionine + Uroporphyrinogen III <=> 2 S-Adenosyl-L-homocysteine + Precorrin 2 (R03194, EC 2.1.1.107). Catalysed by uroporphyrin-III C-methyltransferase: cobA (HZS55_01865).
7. Precorrin 2 <=> Sirohydrochlorin. Precorrin 2 + NAD+ <=> Sirohydrochlorin + NADH + H+ (R03947, EC 1.3.1.76). Catalysed by precorrin-2 dehydrogenase: HZS55_18340.
8. Sirohydrochlorin <=> Siroheme. Reaction R02864. No gene is listed for this step.

Reaction sequence 14 (genes listed for only part of it):
1. L-Aspartate <=> 4-Phospho-L-aspartate. Reaction R00480 (HZS55_02450), as in step 1 of reaction sequence 5.
2. 4-Phospho-L-aspartate <=> L-Aspartate 4-semialdehyde. Reaction R02291 (asd), as in step 2 of reaction sequence 5.
3. L-Aspartate 4-semialdehyde <=> (2S,4S)-4-Hydroxy-2,3,4,5-tetrahydrodipicolinate. L-Aspartate 4-semialdehyde + Pyruvate <=> (2S,4S)-4-Hydroxy-2,3,4,5-tetrahydrodipicolinate + H2O (R10147, EC 4.3.3.7). Catalysed by 4-hydroxy-tetrahydrodipicolinate synthase: HZS55_11300.
4. (2S,4S)-4-Hydroxy-2,3,4,5-tetrahydrodipicolinate <=> 2,3,4,5-Tetrahydrodipicolinate. 2,3,4,5-Tetrahydrodipicolinate + NAD+ + H2O <=> (2S,4S)-4-Hydroxy-2,3,4,5-tetrahydrodipicolinate + NADH + H+ (R04198, EC 1.17.1.8). Catalysed by 4-hydroxy-tetrahydrodipicolinate reductase: dapB (HZS55_11295). Alternatively: 2,3,4,5-Tetrahydrodipicolinate + NADP+ + H2O <=> (2S,4S)-4-Hydroxy-2,3,4,5-tetrahydrodipicolinate + NADPH + H+ (R04199, EC 1.17.1.8). Catalysed by 4-hydroxy-tetrahydrodipicolinate reductase: dapB.
5. 2,3,4,5-Tetrahydrodipicolinate <=> LL-2,6-Diaminoheptanedioate. Reaction R07613. No gene is listed for this step.
6. LL-2,6-Diaminoheptanedioate <=> meso-2,6-Diaminoheptanedioate. Reaction R02735. No gene is listed for this step.
7. meso-2,6-Diaminoheptanedioate <=> L-Lysine. meso-2,6-Diaminoheptanedioate <=> L-Lysine + CO2 (R00451, EC 4.1.1.20). Catalysed by diaminopimelate decarboxylase: lysA (HZS55_11360).

Reaction sequence 15 (genes listed for only part of it):
1. Chorismate <=> Isochorismate (R01717, EC 5.4.4.2). Catalysed by menaquinone-specific isochorismate synthase: HZS55_16035.
2. Isochorismate <=> 2-Succinyl-5-enolpyruvyl-6-hydroxy-3-cyclohexene-1-carboxylate. Isochorismate + 2-Oxoglutarate <=> 2-Succinyl-5-enolpyruvyl-6-hydroxy-3-cyclohexene-1-carboxylate + CO2 (R08165, EC 2.2.1.9). Catalysed by 2-succinyl-5-enolpyruvyl-6-hydroxy-3-cyclohexene-1-carboxylate synthase: menD (HZS55_16040).
3. 2-Succinyl-5-enolpyruvyl-6-hydroxy-3-cyclohexene-1-carboxylate <=> (1R,6R)-6-Hydroxy-2-succinylcyclohexa-2,4-diene-1-carboxylate. Reaction R08166. No gene is listed for this step.
4. (1R,6R)-6-Hydroxy-2-succinylcyclohexa-2,4-diene-1-carboxylate <=> 2-Succinylbenzoate. 2-Succinylbenzoate + H2O <=> (1R,6R)-6-Hydroxy-2-succinylcyclohexa-2,4-diene-1-carboxylate (R04031, EC 4.2.1.113). Catalysed by o-succinylbenzoate synthase: HZS55_16070.
5. 2-Succinylbenzoate <=> 2-Succinylbenzoyl-CoA. ATP + 2-Succinylbenzoate + CoA <=> AMP + Diphosphate + 2-Succinylbenzoyl-CoA (R04030, EC 6.2.1.26). Catalysed by o-succinylbenzoate---CoA ligase: HZS55_16075.
6. 2-Succinylbenzoyl-CoA <=> 1,4-Dihydroxy-2-naphthoyl-CoA. 2-Succinylbenzoyl-CoA <=> 1,4-Dihydroxy-2-naphthoyl-CoA + H2O (R07263, EC 4.1.3.36). Catalysed by naphthoate synthase: HZS55_16055.
7. 1,4-Dihydroxy-2-naphthoyl-CoA <=> 1,4-Dihydroxy-2-naphthoate. Reaction R07262. No gene is listed for this step.
8. 1,4-Dihydroxy-2-naphthoate + all-trans-Polyprenyl diphosphate <=> Demethylmenaquinol. all-trans-Polyprenyl diphosphate + 1,4-Dihydroxy-2-naphthoate <=> Demethylmenaquinol + Diphosphate + CO2 (R10757, EC 2.5.1.74). Catalysed by 1,4-dihydroxy-2-naphthoate polyprenyltransferase: HZS55_16065.
9. Demethylmenaquinol <=> Menaquinol. Reaction R09736. No gene is listed for this step.

Reaction sequence 16 (genes listed for only part of it):
1. Phosphoenolpyruvate + D-Erythrose 4-phosphate <=> 2-Dehydro-3-deoxy-D-arabino-heptonate 7-phosphate. Reaction R01826. No gene is listed for this step.
2. 2-Dehydro-3-deoxy-D-arabino-heptonate 7-phosphate <=> 3-Dehydroquinate. Reaction R03083. No gene is listed for this step.
3. 3-Dehydroquinate <=> 3-Dehydroshikimate. 3-Dehydroquinate <=> 3-Dehydroshikimate + H2O (R03084, EC 4.2.1.10). Catalysed by 3-dehydroquinate dehydratase I: HZS55_09345.
4. 3-Dehydroshikimate <=> Shikimate. Shikimate + NADP+ <=> 3-Dehydroshikimate + NADPH + H+ (R02413, EC 1.1.1.25). Catalysed by shikimate dehydrogenase: HZS55_00915.
5. Shikimate <=> Shikimate 3-phosphate. ATP + Shikimate <=> ADP + Shikimate 3-phosphate (R02412, EC 2.7.1.71). Catalysed by shikimate kinase: HZS55_16215.
6. Shikimate 3-phosphate <=> 5-O-(1-Carboxyvinyl)-3-phosphoshikimate. Phosphoenolpyruvate + Shikimate 3-phosphate <=> Orthophosphate + 5-O-(1-Carboxyvinyl)-3-phosphoshikimate (R03460, EC 2.5.1.19). Catalysed by 3-phosphoshikimate 1-carboxyvinyltransferase: aroA (HZS55_13490).
7. 5-O-(1-Carboxyvinyl)-3-phosphoshikimate <=> Chorismate. 5-O-(1-Carboxyvinyl)-3-phosphoshikimate <=> Chorismate + Orthophosphate (R01714, EC 4.2.3.5). Catalysed by chorismate synthase: aroC (HZS55_13460).

Reaction sequence 17 (genes listed for only part of it):
1. GTP <=> 2,5-Diamino-6-(5-phospho-D-ribosylamino)pyrimidin-4(3H)-one. Reaction R00425. No gene is listed for this step.
2. 2,5-Diamino-6-(5-phospho-D-ribosylamino)pyrimidin-4(3H)-one <=> 5-Amino-6-(5'-phosphoribosylamino)uracil. Reaction R03459. No gene is listed for this step.
3. 5-Amino-6-(5'-phosphoribosylamino)uracil <=> 5-Amino-6-(5'-phospho-D-ribitylamino)uracil. Reaction R03458. No gene is listed for this step.
4. 5-Amino-6-(5'-phospho-D-ribitylamino)uracil <=> 5-Amino-6-(1-D-ribitylamino)uracil. 5-Amino-6-(5'-phospho-D-ribitylamino)uracil + H2O <=> 5-Amino-6-(1-D-ribitylamino)uracil + Orthophosphate (R07280, EC 3.1.3.104). Catalysed by FMN hydrolase / 5-amino-6-(5-phospho-D-ribitylamino)uracil phosphatase: HZS55_12620.
5. New starting compound: D-Ribulose 5-phosphate <=> L-3,4-Dihydroxybutan-2-one 4-phosphate. D-Ribulose 5-phosphate <=> L-3,4-Dihydroxybutan-2-one 4-phosphate + Formate (R07281, EC 4.1.99.12). Catalysed by 3,4-dihydroxy 2-butanone 4-phosphate synthase: ribB (HZS55_01450).
6. 5-Amino-6-(1-D-ribitylamino)uracil + L-3,4-Dihydroxybutan-2-one 4-phosphate <=> 6,7-Dimethyl-8-(D-ribityl)lumazine. 5-Amino-6-(1-D-ribitylamino)uracil + L-3,4-Dihydroxybutan-2-one 4-phosphate <=> 6,7-Dimethyl-8-(D-ribityl)lumazine + 2 H2O + Orthophosphate (R04457, EC 2.5.1.78). Catalysed by 6,7-dimethyl-8-ribityllumazine synthase: HZS55_07190, HZS55_10525.
7. 6,7-Dimethyl-8-(D-ribityl)lumazine <=> Riboflavin. 2 6,7-Dimethyl-8-(D-ribityl)lumazine <=> Riboflavin + 5-Amino-6-(1-D-ribitylamino)uracil (R00066, EC 2.5.1.9). Catalysed by riboflavin synthase: HZS55_00515.
8. Riboflavin <=> FMN. Reaction R00549. No gene is listed for this step.
9. FMN <=> FAD. ATP + FMN <=> Diphosphate + FAD (R00161, EC 2.7.7.2). Catalysed by FAD synthetase: HZS55_10510.

Reaction sequence 18 (genes listed for only part of it):
1. Ammonia <=> L-Glutamine. ATP + L-Glutamate + Ammonia <=> ADP + Orthophosphate + L-Glutamine (R00253, EC 6.3.1.2). Catalysed by glutamine synthetase: glnA (HZS55_02540).
2. L-Glutamine <=> Carbamoyl phosphate. 2 ATP + L-Glutamine + HCO3- + H2O <=> 2 ADP + Orthophosphate + L-Glutamate + Carbamoyl phosphate (R00575, EC 6.3.5.5). Catalysed by carbamoyl-phosphate synthase large subunit: carB (HZS55_13300); carbamoyl-phosphate synthase small subunit: carA (HZS55_13335).
3. Carbamoyl phosphate <=> L-Citrulline. Carbamoyl phosphate + L-Ornithine <=> Orthophosphate + L-Citrulline (R01398, EC 2.1.3.3). Catalysed by ornithine carbamoyltransferase: argF (HZS55_04400).
4. L-Citrulline <=> N-(L-Arginino)succinate. ATP + L-Citrulline + L-Aspartate <=> AMP + Diphosphate + N-(L-Arginino)succinate (R01954, EC 6.3.4.5). Catalysed by argininosuccinate synthase: HZS55_04360.
5. N-(L-Arginino)succinate <=> L-Arginine. N-(L-Arginino)succinate <=> Fumarate + L-Arginine (R01086, EC 4.3.2.1). Catalysed by argininosuccinate lyase: argH (HZS55_04365).
6. L-Arginine <=> CO2 + Ammonia. Reaction R13308. No gene is listed for this step.

Reaction sequence 19 (genes listed for only part of it):
1. Acetyl-CoA + Oxaloacetate <=> Citrate. Citrate + CoA <=> Acetyl-CoA + H2O + Oxaloacetate (R00351, EC 2.3.3.1, 2.3.3.5). Catalysed by citrate synthase: HZS55_10080; 2-methylcitrate synthase: HZS55_03475.
2. Citrate <=> cis-Aconitate. Citrate <=> cis-Aconitate + H2O (R01325, EC 4.2.1.3). Catalysed by aconitate hydratase A / 2-methylisocitrate dehydratase: HZS55_00435.
3. cis-Aconitate <=> Isocitrate. Isocitrate <=> cis-Aconitate + H2O (R01900, EC 4.2.1.3). Catalysed by aconitate hydratase A / 2-methylisocitrate dehydratase: HZS55_00435.
4. Isocitrate <=> Glyoxylate. Reaction R00479. No gene is listed for this step.
5. Acetyl-CoA + Glyoxylate => (S)-Malate. Reaction R00472 or R00473 then R10612. No gene is listed for this step.
6. (S)-Malate <=> Oxaloacetate. (S)-Malate + NAD+ <=> Oxaloacetate + NADH + H+ (R00342, EC 1.1.1.37). Catalysed by malate dehydrogenase: HZS55_03700.

Reaction sequence 20 (genes listed for only part of it):
1. L-Valine <=> 3-Methyl-2-oxobutanoic acid. Reaction R01214 (HZS55_00895, HZS55_01430), as in step 5 of reaction sequence 1.
2. 3-Methyl-2-oxobutanoic acid <=> 2-Dehydropantoate. 5,10-Methylenetetrahydrofolate + 3-Methyl-2-oxobutanoic acid + H2O <=> Tetrahydrofolate + 2-Dehydropantoate (R01226, EC 2.1.2.11). Catalysed by 3-methyl-2-oxobutanoate hydroxymethyltransferase: panB (HZS55_21725).
3. 2-Dehydropantoate <=> (R)-Pantoate. (R)-Pantoate + NADP+ <=> 2-Dehydropantoate + NADPH + H+ (R02472, EC 1.1.1.169). Catalysed by 2-dehydropantoate 2-reductase: HZS55_00530.
4. New starting compound: L-Aspartate <=> beta-Alanine. L-Aspartate <=> beta-Alanine + CO2 (R00489, EC 4.1.1.11). Catalysed by tyrosine decarboxylase / aspartate 1-decarboxylase: mfnA (HZS55_08855).
5. (R)-Pantoate + beta-Alanine <=> Pantothenate. Reaction R02473. No gene is listed for this step.

Reaction sequence 21:
1. Chorismate <=> Prephenate (R01715, EC 5.4.99.5). Catalysed by chorismate mutase: HZS55_16220.
2. Prephenate <=> Phenylpyruvate. Prephenate <=> Phenylpyruvate + H2O + CO2 (R01373, EC 4.2.1.51). Catalysed by prephenate dehydratase: pheA (HZS55_04880).
3. Phenylpyruvate <=> L-Phenylalanine. L-Phenylalanine + 2-Oxoglutarate <=> Phenylpyruvate + L-Glutamate (R00694, EC 2.6.1.1, 2.6.1.9). Catalysed by aspartate aminotransferase: HZS55_10520, HZS55_20615; histidinol-phosphate aminotransferase: HZS55_15285.

Reaction sequence 22 (genes listed for only part of it):
1. Lycopene <=> gamma-Carotene (R05341, EC 5.5.1.19). Catalysed by lycopene beta-cyclase: HZS55_01690.
2. gamma-Carotene <=> beta-Carotene (R03824, EC 5.5.1.19). Catalysed by lycopene beta-cyclase: HZS55_01690.
3. beta-Carotene <=> beta-Cryptoxanthin. Reaction R07558. No gene is listed for this step.
4. beta-Cryptoxanthin <=> Zeaxanthin. Reaction R07559. No gene is listed for this step.

Further reactions:
  trans,trans-Farnesyl diphosphate <=> Presqualene diphosphate. 2 trans,trans-Farnesyl diphosphate <=> Diphosphate + Presqualene diphosphate (R00702, EC 2.5.1.21). Catalysed by farnesyl-diphosphate farnesyltransferase: HZS55_18095.
  Presqualene diphosphate <=> Squalene. Presqualene diphosphate + NADPH + H+ <=> Diphosphate + Squalene + NADP+ (R02872, EC 2.5.1.21). Catalysed by farnesyl-diphosphate farnesyltransferase: HZS55_18095.
  3-Oxo-OPC8-CoA <=> OPC6-CoA. OPC6-CoA + Acetyl-CoA <=> CoA + 3-Oxo-OPC8-CoA (R07891, EC 2.3.1.16). Catalysed by acetyl-CoA acyltransferase: HZS55_21440.
  3-Oxo-OPC6-CoA <=> OPC4-CoA. OPC4-CoA + Acetyl-CoA <=> CoA + 3-Oxo-OPC6-CoA (R07895, EC 2.3.1.16). Catalysed by acetyl-CoA acyltransferase: HZS55_21440.
  3-Oxo-OPC4-CoA <=> (+)-7-Isojasmonic acid CoA. (+)-7-Isojasmonic acid CoA + Acetyl-CoA <=> CoA + 3-Oxo-OPC4-CoA (R07899, EC 2.3.1.16). Catalysed by acetyl-CoA acyltransferase: HZS55_21440.
  Geranylgeranyl diphosphate <=> Prephytoene diphosphate. 2 Geranylgeranyl diphosphate <=> Diphosphate + Prephytoene diphosphate (R02065, EC 2.5.1.32). Catalysed by 15-cis-phytoene synthase: HZS55_07485.
  Prephytoene diphosphate <=> 15-cis-Phytoene. Prephytoene diphosphate <=> Diphosphate + 15-cis-Phytoene (R04218, EC 2.5.1.32). Catalysed by 15-cis-phytoene synthase: HZS55_07485.
  2-Phosphoglycolate <=> Glycolate. 2-Phosphoglycolate + H2O <=> Glycolate + Orthophosphate (R01334, EC 3.1.3.18). Catalysed by phosphoglycolate phosphatase: HZS55_17745, HZS55_18365; phosphoglycolate phosphatase: HZS55_12655.
  Glycine <=> L-Serine. 5,10-Methylenetetrahydrofolate + Glycine + H2O <=> Tetrahydrofolate + L-Serine (R00945, EC 2.1.2.1). Catalysed by glycine hydroxymethyltransferase: HZS55_18325.

This pathway is Biosynthesis of secondary metabolites - Halosimplex rubrum.
KEGG pathway hrr01110
Class: Pathway map
